Amino sugar and nucleotide sugar metabolism in Lactobacillus helveticus H9
Subsystem of Lactobacillus helveticus H9 (Tjmoutinho/Lactobacillus), a genome-scale metabolic model of Lactobacillus helveticus H9. It holds 11 reactions and 9 genes.
The model file names no subsystems; reactions are grouped by the subsystem or pathway that their identifiers have in BiGG, VMH, KEGG or MetaCyc, so a group may be only a fragment of its pathway.

- CDPparatose ⇌ CDPtyvelose in the cytosol. CDP-3,6-dideoxy-D-glucose 2-epimerase (EC 5.1.3.10), encoded by 767456_._3_._peg_._631.
- H2O + N-Acetyl-D-glucosamine 6-phosphate ⇌ Acetate + D-Glucosamine phosphate in the cytosol. N-Acetyl-D-glucosamine-6-phosphate amidohydrolase (EC 3.5.1.25), encoded by 767456_._3_._peg_._492.
- H2O + D-Glucosamine phosphate → NH3 + D-fructose-6-phosphate in the cytosol. D-glucosamine-6-phosphate aminohydrolase (ketol isomerizing) (EC 3.5.99.6), encoded by 767456_._3_._peg_._2063.
- D-Glucosamine1-phosphate ⇌ D-Glucosamine phosphate in the cytosol. D-Glucosamine 1-phosphate 1,6-phosphomutase (EC 5.4.2.10), encoded by 767456_._3_._peg_._731.
- NADP + UDP-MurNAc ⇌ NADPH + H+ + UDP-N-acetylglucosamine enolpyruvate in the cytosol. UDP-N-acetylmuramate:NADP+ oxidoreductase (EC 1.1.1.158, 1.3.1.98), encoded by 767456_._3_._peg_._724.
- UDP-N-acetylglucosamine + Phosphoenolpyruvate ⇌ Phosphate + UDP-N-acetylglucosamine enolpyruvate in the cytosol. Phosphoenolpyruvate:UDP-N-acetyl-D-glucosamine 1-carboxyvinyl-transferase (EC 2.5.1.7), encoded by 767456_._3_._peg_._233.
- Acetyl-CoA + D-Glucosamine1-phosphate → CoA + H+ + N-Acetyl-D-glucosamine1-phosphate in the cytosol. Acetyl-CoA:D-glucosamine-1-phosphate N-acetyltransferase (EC 2.3.1.157), encoded by 767456_._3_._peg_._220 and 767456_._3_._peg_._220.
- UTP + N-Acetyl-D-glucosamine1-phosphate ⇌ PPi + UDP-N-acetylglucosamine in the cytosol. UTP:N-acetyl-alpha-D-glucosamine-1-phosphate uridylyltransferase (EC 2.7.7.23), encoded by (767456_._3_._peg_._220 and 767456_._3_._peg_._220) or 767456_._3_._peg_._696.
- H2O + UDP-N-acetylglucosamine → UDP + N-Acetyl-D-mannosamine in the cytosol. UDP-N-acetyl-D-glucosamine 2-epimerase (EC 3.2.1.183, 5.1.3.14), encoded by 767456_._3_._peg_._631.
- UDP-N-acetylglucosamine ⇌ UDP-N-acetyl-D-galactosamine in the cytosol. UDP-N-acetyl-D-glucosamine 4-epimerase (EC 5.1.3.2, 5.1.3.7), encoded by 767456_._3_._peg_._1553.
- UDP-N-acetylglucosamine ⇌ UDP-N-acetyl-D-mannosamine in the cytosol. UDP-N-acetyl-D-glucosamine 2-epimerase (EC 5.1.3.14), encoded by 767456_._3_._peg_._631.